# Phosphonate and phosphinate metabolism - Bacillus cereus 03BB102
KEGG pathway bcx00440
Organism: Bacillus cereus 03BB102 (Prokaryotes > Bacteria > Bacilli > Bacillus)
Projected from a reference pathway through KEGG orthologs, so not all of it need apply to this organism.
Class: Metabolism > Metabolism of other amino acids

## Reactions
- Phosphonoacetaldehyde => Acetaldehyde. Phosphonoacetaldehyde + H2O <=> Acetaldehyde + Orthophosphate (R00747, EC 3.11.1.1). Catalysed by phosphonoacetaldehyde hydrolase: phnX (BCA_1378).
- 2-Aminoethylphosphonate => Phosphonoacetaldehyde. 2-Aminoethylphosphonate + Pyruvate <=> Phosphonoacetaldehyde + L-Alanine (R04152, EC 2.6.1.37). Catalysed by 2-aminoethylphosphonate-pyruvate transaminase: BCA_1379.
